Galactose metabolism in Enterococcus faecalis B4568
Subsystem of AGORA2 Enterococcus faecalis B4568, a genome-scale metabolic model of Enterococcus faecalis B4568, version 2.01. It holds 8 reactions and 13 genes.

1. galactose-6-phosphate isomerase (GAL6PI), EC 5.3.1.26
   6-Phospho-D-galactose <-> D-Tagatose 6-phosphate  (cytosol)
   Genes: SQK_RS13425 or SQK_RS13420
   MetaNetX MNXR55526

2. b-galactosidase (LACZ), EC 3.2.1.23
   H2O + Lactose -> D-Galactose + D-glucose  (cytosol)
   Genes: SQK_RS13285
   MetaNetX MNXR93705

3. Galactokinase (GALK), EC 2.7.1.6
   ATP + D-Galactose -> ADP + D-galactopyranose 1-phosphate + H+  (cytosol)
   Genes: SQK_RS09755
   MetaNetX MNXR32659

4. Galactose-1-Phosphate Uridylyltransferase (GALT), EC 2.7.7.10, 2.7.7.64
   D-galactopyranose 1-phosphate + H+ + UTP <-> Diphosphate + UDP-D-galactose(2-)  (cytosol)
   Genes: SQK_RS09765 or SQK_RS17490
   Rhea 14212; KEGG R00502; MetaNetX MNXR100014

5. UDPglucose 4-Epimerase (UDPG4E), EC 5.1.3.2
   UDPglucose <-> UDP-D-galactose(2-)  (cytosol)
   Genes: SQK_RS15025 or SQK_RS09760 or SQK_RS17495 or SQK_RS07650
   KEGG R00291; MetaNetX MNXR105057

6. UDPglucose-Hexose-1-Phosphate Uridylyltransferase (UGLT), EC 2.7.7.12
   D-galactopyranose 1-phosphate + UDPglucose <-> D-Glucose 1-phosphate + UDP-D-galactose(2-)  (cytosol)
   KEGG R00955; MetaNetX MNXR105090

7. UTP-Glucose-1-Phosphate Uridylyltransferase (GALU), EC 2.7.7.9
   D-Glucose 1-phosphate + H+ + UTP <-> Diphosphate + UDPglucose  (cytosol)
   Genes: SQK_RS13010
   MetaNetX MNXR69105

8. Tagatose-bisphosphate aldolase (TGBPA), EC 4.1.2.40
   D-Tagatose 1,6-biphosphate <-> Dihydroxyacetone phosphate + Glyceraldehyde 3-phosphate  (cytosol)
   Genes: SQK_RS07900 or SQK_RS13295
   MetaNetX MNXR51075

Genes: SQK_RS13425, SQK_RS13420, SQK_RS09755, SQK_RS09765, SQK_RS17490, SQK_RS13010, SQK_RS13285, SQK_RS07900, SQK_RS13295, SQK_RS15025, SQK_RS09760, SQK_RS17495, SQK_RS07650